One subsystem of 2702.153 (emmamglass/bacterialvaginosis_interactions), a genome-scale metabolic model of Gardnerella vaginalis: 14 reactions and 13 genes.
The model file names no subsystems; reactions are grouped by the subsystem or pathway that their identifiers have in BiGG, VMH, KEGG or MetaCyc, so a group may be only a fragment of its pathway.
Identifiers like vow:A9237_17550 are KEGG genes, often of other species, which seem to stand in for this genome's matching genes.

reaction | equation | compartment | EC | gene rule | PMID
L-Arogenate hydro-lyase (decarboxylating) | Pretyrosine + H+ -> L-Phenylalanine + H2O + CO2 | cytosol | 4.2.1.51, 4.2.1.91 | vow:A9237_17550 or bbay:A4V04_08065 or vbr:A6E01_16510 | -
Shikimate 5-Dehydrogenase | Shikimate + NADP <-> 3-Dehydroshikimate + NADPH + H+ | cytosol | 1.1.1.25, 1.1.1.282 | gva:HMPREF0424_0911 or ptp:RCA23_c30470 | -
3-DEHYDROQUINATE-DEHYDRATASE-RXN | 5-Dehydroquinate <-> H2O + 3-Dehydroshikimate | cytosol | 4.2.1.10 | gva:HMPREF0424_0381 | -
ANPRT | Anthranilate + PRPP -> N-5-phosphoribosyl-anthranilate + PPi + H+ | cytosol | 2.4.2.18 | daa:AKL17_1428 | -
N-(5-Phospho-beta-D-ribosyl)anthranilate ketol-isomerase | N-5-phosphoribosyl-anthranilate <-> 1-(2-carboxyphenylamino)-1-deoxyribulose 5-phosphate | cytosol | 5.3.1.24 | - | -
1-(2-Carboxyphenylamino)-1-Deoxy-D-Ribulose-5-Phosphate Carboxy-Lyase(Cyclizing) | 1-(2-carboxyphenylamino)-1-deoxyribulose 5-phosphate + H+ -> H2O + CO2 + Indoleglycerol phosphate | cytosol | 4.1.1.48 | - | -
Dahpsyn-Rxn.N | D-Erythrose4-phosphate + H2O + Phosphoenolpyruvate -> DAHP + Phosphate | cytosol | 2.5.1.54, 4.1.2.15 | gva:HMPREF0424_0218 | -
3-Dehydroquinate-Synthase-Rxn.D | DAHP -> Phosphate + 5-Dehydroquinate | cytosol | 4.2.3.4 | gva:HMPREF0424_0380 | -
ATP:shikimate 3-phosphotransferase | ATP + Shikimate <-> ADP + H+ + 3-phosphoshikimate | cytosol | 2.7.1.71 | gva:HMPREF0424_0380 | -
3-Phosphoshikimate 1-Carboxyvinyltransferase | 3-phosphoshikimate + Phosphoenolpyruvate -> Phosphate + 5-O--1-Carboxyvinyl-3-phosphoshikimate | cytosol | 2.5.1.19 | gva:HMPREF0424_0622 | -
Chorismate Synthase | 5-O--1-Carboxyvinyl-3-phosphoshikimate -> Chorismate + Phosphate | cytosol | 4.2.3.5 | gva:HMPREF0424_0379 | -
Chorismate Mutase | Chorismate -> Prephenate | cytosol | 5.4.99.5 | btp:D805_1578 | -
Prephenate Dehydrogenase | Prephenate + NAD -> p-hydroxyphenylpyruvate + NADH + CO2 | cytosol | 1.3.1.12 | gva:HMPREF0424_0483 | -
Prephenate Dehydratase | H+ + Prephenate -> Phenylpyruvate + H2O + CO2 | cytosol | 4.2.1.51, 4.2.1.91 | vow:A9237_17550 or bbay:A4V04_08065 or vbr:A6E01_16510 | -

Genes: gva:HMPREF0424_0379, gva:HMPREF0424_0483, vow:A9237_17550, bbay:A4V04_08065, vbr:A6E01_16510, gva:HMPREF0424_0911, ptp:RCA23_c30470, daa:AKL17_1428, gva:HMPREF0424_0381, gva:HMPREF0424_0218, btp:D805_1578, gva:HMPREF0424_0622, gva:HMPREF0424_0380

Subsystem: Phenylalanine, tyrosine and tryptophan biosynthesis